One subsystem of AGORA2 Staphylococcus aureus subsp aureus CIG1114, a genome-scale metabolic model of Staphylococcus aureus subsp aureus CIG1114, version 2.01: 33 reactions and 26 genes.

- 2-methylbutanoyl-CoA(4-) + dihydrolipoamide <-> S-(2-Methylbutanoyl)-dihydrolipoamide + CoA in the cytosol. (S)-2-methylbutanoyl-CoA:enzyme N6-(dihydrolipoyl)lysine S-(2-methylbutanoyl)transferase (EC 2.3.1.168), encoded by DH34_RS14570.
- dihydrolipoamide + Isovaleryl-CoA <-> S-(2-Methylbutanoyl)-dihydrolipoamide + CoA in the cytosol. 3-methylbutanoyl-CoA:enzyme N6-(dihydrolipoyl)lysine (EC 2.3.1.168), encoded by DH34_RS14570.
- 2-Methyl-1-hydroxybutyl-TPP + lipoamide <-> S-(2-Methylbutanoyl)-dihydrolipoamide + Thiamine diphosphate in the cytosol. LPAMMBT2 (EC 1.2.4.4), encoded by DH34_RS14575 and DH34_RS14580.
- 3-methyl-2-oxobutanoate + H+ + Thiamine diphosphate -> 2-Methyl-1-hydroxypropyl-TPP + CO2 in the cytosol. Branched-chain alpha-keto acid dehydrogenase, E1 component, beta subunit (EC 1.2.4.4), encoded by DH34_RS14580 and DH34_RS14575.
- 2-Methyl-1-hydroxypropyl-TPP + lipoamide <-> S-(2-Methylpropanoyl)-dihydrolipoamide + Thiamine diphosphate in the cytosol. LPAMMPT (EC 1.2.4.4), encoded by DH34_RS14575 and DH34_RS14580.
- dihydrolipoamide + isobutyryl-CoA(4-) <-> S-(2-Methylpropanoyl)-dihydrolipoamide + CoA in the cytosol. 2-methylpropanoyl-coa[c]:enzyme N6-(dihydrolipoyl)lysine (EC 2.3.1.168), encoded by DH34_RS14570.
- 3-methyl-2-oxopentanoate + H+ + Thiamine diphosphate -> 2-Methyl-1-hydroxybutyl-TPP + CO2 in the cytosol. 3 methyl 2 oxopentanoate decarboxylase (EC 1.2.4.4), encoded by DH34_RS14580 and DH34_RS14575.
- 4-methyl-2-oxopentanoate + H+ + Thiamine diphosphate -> 3-Methyl-1-hydroxybutyl-TPP + CO2 in the cytosol. 4-methyl-2-oxopentanoate decarboxylase (EC 1.2.4.4), encoded by DH34_RS14575 and DH34_RS14580.
- 3-Methyl-1-hydroxybutyl-TPP + lipoamide <-> S-(3-Methylbutanoyl)-dihydrolipoamide + Thiamine diphosphate in the cytosol. LPAMMBT (EC 1.2.4.4), encoded by DH34_RS14575 and DH34_RS14580.
- 2-Oxobutanoate + Hydroxy ethyl Thiamin diphosphate <-> (S)-2-Aceto-2-hydroxybutanoate + Thiamine diphosphate in the cytosol. (S)-2-Aceto-2-hydroxybutanoate pyruvate-lyase (carboxylating) (EC 2.2.1.6), encoded by 931433.3.2621_6.peg or 931433.3.2622_7.peg.
- (S)-2-Aceto-2-hydroxybutanoate <-> (R)-3-Hydroxy-3-methyl-2-oxopentanoate in the cytosol. (S)-2-Aceto-2-hydroxybutanoate isomerase (EC 1.1.1.86, 5.4.99.3), encoded by DH34_RS17425.
- (R)-2,3-Dihydroxy-3-methylpentanoate + NADP+ <-> (R)-3-Hydroxy-3-methyl-2-oxopentanoate + H+ + NADPH in the cytosol. (R)-2,3-Dihydroxy-3-methylpentanoate:NADP+ oxidoreductase (EC 1.1.1.86), encoded by DH34_RS17425.
- (S)-2-Aceto-2-hydroxybutanoate + H+ + NADPH <-> (R)-2,3-Dihydroxy-3-methylpentanoate + NADP+ in the cytosol. ketol-acid reductoisomerase (2-Acetolactate) (EC 1.1.1.86), encoded by 931433.3.2623.peg.
- (R)-2,3-Dihydroxy-3-methylpentanoate -> 3-methyl-2-oxopentanoate + H2O in the cytosol. Dihydroxy-acid dehydratase (2,3-dihydroxy-3-methylpentanoate) (EC 4.2.1.9), encoded by 931433.3.2620.peg.
- 2-Oxoglutarate + L-isoleucine <-> 3-methyl-2-oxopentanoate + L-glutamate in the cytosol. Isoleucine Transaminase (EC 2.6.1.42), encoded by 931433.3.1099_18.peg.
- 2-Oxoglutarate + L-leucine <-> 4-methyl-2-oxopentanoate + L-glutamate in the cytosol. Leucine Transaminase (EC 2.6.1.42, 2.6.1.6, 2.6.1.67), encoded by 931433.3.1099_18.peg.
- 2-Oxoglutarate + L-valine <-> 3-methyl-2-oxobutanoate + L-glutamate in the cytosol. Valine Transaminase (EC 2.6.1.42, 2.6.1.6), encoded by 931433.3.1099_18.peg.
- 3-Carboxy-3-hydroxy-4-methylpentanoate + CoA + H+ <-> 3-methyl-2-oxobutanoate + Acetyl-CoA + H2O in the cytosol. 3-methyl-2-oxobutanoate synthase (EC 2.3.3.13, 4.1.3.12), encoded by 931433.3.2624.peg.
- H+ + Pyruvate + Thiamine diphosphate -> CO2 + Hydroxy ethyl Thiamin diphosphate in the cytosol. pyruvatethiamin diphosphate acetaldehydetransferase (EC 2.2.1.6), encoded by DH34_RS07465 or (DH34_RS17420 and DH34_RS17415) or DH34_RS03865 or (DH34_RS11855 and DH34_RS11850).
- (S)-2-Acetolactate + Thiamine diphosphate <-> Hydroxy ethyl Thiamin diphosphate + Pyruvate in the cytosol. 2-Acetolactate pyruvate-lyase (carboxylating) (EC 2.2.1.6), encoded by 931433.3.2621_6.peg or 931433.3.2622_7.peg.
- S-Acetyldihydrolipoamide + Thiamine diphosphate -> Hydroxy ethyl Thiamin diphosphate + lipoamide in the cytosol. Lipoamide synthase (EC 1.2.4.1), encoded by DH34_RS11850 and DH34_RS11855.
- 2 2-methylbutanoyl-CoA(4-) + O2 -> 2 2-methylcrotonoyl-CoA(4-) + 2 H2O in the cytosol. (S)-2-methylbutanoyl-CoA:oxygen 2,3-oxidoreductase (EC 1.3.8.1), encoded by DH34_RS04265 or DH34_RS07405.
- (R)-2,3-Dihydroxy-3-methylbutanoate -> 3-methyl-2-oxobutanoate + H2O in the cytosol. dihydroxy-acid dehydratase (2,3-dihydroxy-3-methylbutanoate) (EC 4.2.1.9), encoded by 931433.3.2620.peg.
- 3-hydroxy-2-methylpropanoate + NAD+ -> 2-methyl-3-oxopropanoate + H+ + NADH in the cytosol. 3 hydroxyisobutyrate dehydrogenase (EC 1.1.1.31), encoded by DH34_RS04585 or DH34_RS07665.
- D-erythro-3-Methylmalate + NAD+ -> 2-Oxobutanoate + CO2 + NADH in the cytosol. (2R,3S)-3-methylmalate:NAD+ oxidoreductase, encoded by 931433.3.2625.peg.
- 3-Carboxy-2-hydroxy-4-methylpentanoate + NAD+ <-> 3-Carboxy-4-methyl-2-oxopentanoate + H+ + NADH in the cytosol. 3-isopropylmalate dehydrogenase (EC 1.1.1.85), encoded by 931433.3.2625.peg.
- 3-Carboxy-4-methyl-2-oxopentanoate + H+ -> 4-methyl-2-oxopentanoate + CO2 in the cytosol. 2-Oxo-4-methyl-3-carboxypentanoate decarboxylation (EC 1.1.1.85), no gene assigned.
- 3-Carboxy-2-hydroxy-4-methylpentanoate <-> 2-Isopropylmaleate + H2O in the cytosol. 3-isopropylmalate dehydratase (EC 4.2.1.33), encoded by 931433.3.2626_15.peg or 931433.3.2627_16.peg.
- 2-Isopropylmaleate + H2O <-> 3-Carboxy-3-hydroxy-4-methylpentanoate in the cytosol. 2-isopropylmalate hydratase (EC 4.2.1.33), encoded by 931433.3.2626_15.peg or 931433.3.2627_16.peg.
- (R)-2,3-Dihydroxy-3-methylbutanoate + NADP+ <-> (S)-2-Acetolactate + H+ + NADPH in the cytosol. ketol-acid reductoisomerase (2,3-dihydroxy-3-methylbutanoate) (EC 1.1.1.86), encoded by 931433.3.2623.peg.
- (S)-2-Acetolactate <-> 2-Oxo-3-hydroxyisovalerate in the cytosol. (S)-2-Acetolactate isomerase (EC 5.4.99.3, 1.1.1.86), encoded by 931433.3.2623.peg.
- (R)-2,3-Dihydroxy-3-methylbutanoate + NADP+ <-> 2-Oxo-3-hydroxyisovalerate + H+ + NADPH in the cytosol. ketol-acid reductoisomerase (2,3-dihydroxy-3-methylbutanoate) (EC 1.1.1.86), encoded by 931433.3.2623.peg.
- 2-methylacetoacetyl-CoA(4-) + CoA -> Acetyl-CoA + Propanoyl-CoA in the cytosol. 2-Methylacetyl-CoA thiolase (EC 2.3.1.16), encoded by DH34_RS08455 or DH34_RS09455 or DH34_RS07660.

Subsystem: Valine, leucine, and isoleucine metabolism